Lysine biosynthesis in Staphylococcus aureus subsp. aureus ST772-MRSA-V
Subsystem of 1343064.4 (emmamglass/PATHGENN), a genome-scale metabolic model of Staphylococcus aureus subsp. aureus ST772-MRSA-V. It holds 11 reactions and 15 genes.
The model file names no subsystems; reactions are grouped by the subsystem or pathway that their identifiers have in BiGG, VMH, KEGG or MetaCyc, so a group may be only a fragment of its pathway.
The model names genes by KEGG entries, such as sau:SA0902. These are probably homologs, not this organism's own genes.

1. Acetyl-L,L-diaminopimelate aminotransferase (rxn03086_c), EC 2.6.1.-
   N-acetyl-LL-2,6-diaminopimelate + 2-Oxoglutarate ⇌ L-2-Acetamido-6-oxopimelate + L-Glutamate  (cytosol)
   Genes: sau:SA0902

2. 2-Aminoadipic Aminotransferase (rxn17384_c), EC 2.6.1.39
   2-Oxoglutarate + L-2-Aminoadipate ⇌ L-Glutamate + 2-Oxoadipate  (cytosol)
   Genes: cad:Curi_c14420 or cazo:G3A45_01270

3. Acetyl-CoA:L-2,3,4,5-tetrahydrodipicolinate N2-acetyltransferase (rxn03030_c), EC 2.3.1.89
   tetrahydrodipicolinate + H2O + Acetyl-CoA ⇌ L-2-Acetamido-6-oxopimelate + CoA  (cytosol)
   Genes: wei:EQG49_11605 or sau:SA1229

4. N6-Acetyl-LL-2,6-diaminoheptanedioate amidohydrolase (rxn01972_c), EC 3.5.1.47
   N-acetyl-LL-2,6-diaminopimelate + H2O ⇌ LL-2,6-Diaminopimelate + Acetate  (cytosol)
   Genes: roc:HF520_15070

5. N-Succinyl-LL-2,6-diaminoheptanedioate amidohydrolase (rxn01973_c), EC 3.5.1.18
   N-Succinyl-L-2,6-diaminopimelate + H2O ⇌ Succinate + LL-2,6-Diaminopimelate  (cytosol)
   Genes: sau:SA1572 or suf:SARLGA251_18250

6. LL-2,6-Diaminoheptanedioate 2-epimerase (rxn01974_c), EC 5.1.1.7
   LL-2,6-Diaminopimelate ⇌ meso-2,6-Diaminopimelate  (cytosol)

7. DAP-decarboxylase (rxn27788_c), EC 4.1.1.20
   meso-2,6-Diaminopimelate + H+ → CO2 + L-Lysine  (cytosol)
   Genes: sau:SA1232 or mdn:JT25_023180

8. Udp-N-Acetylmuramoyl-L-Alanyl-D-Glutamate:(L)-Meso-2,6-Diaminoheptanedioate Gamma-Ligase (Adp-Forming) (rxn02011_c), EC 6.3.2.13
   ATP + meso-2,6-Diaminopimelate + UDP-N-acetylmuramoyl-L-alanyl-D-glutamate → UDP-N-acetylmuramoyl-L-alanyl-D-gamma-glutamyl-meso-2-6-diaminopimelate + ADP + Phosphate + H+  (cytosol)

9. UDP-N-acetylmuramoyl-L-alanyl-D-glutamyl-meso-2,6-diaminopimeloyl-D-alanyl-D-alanine synthetase (rxn13914_c), EC 6.3.2.10, 6.3.2.15
   Ala-Ala + UDP-N-acetylmuramoyl-L-alanyl-D-gamma-glutamyl-meso-2-6-diaminopimelate + ATP ⇌ UDP-N-acetylmuramoyl-L-alanyl-D-glutamyl-6-carboxy-L-lysyl-D-alanyl- D-alanine + ADP + Phosphate + H+  (cytosol)
   Genes: sam:MW2005 or hmo:HM1_1592 or slac:SKTS_14590 or halk:CUU95_12670

10. (S)-2,3,4,5-tetrahydropyridine-2,6-dicarboxylate:NAD(P)+ oxidoreductase (rxn27816_c), EC 1.3.1.26
   NAD + tetrahydrodipicolinate ⇌ Dihydrodipicolinate + NADH + H+  (cytosol)
   Genes: sam:MW1284

11. (S)-2,3,4,5-tetrahydropyridine-2,6-dicarboxylate:NAD(P)+ oxidoreductase (rxn27815_c), EC 1.3.1.26
   NADP + tetrahydrodipicolinate ⇌ NADPH + H+ + Dihydrodipicolinate  (cytosol)
   Genes: sam:MW1284

Genes: sau:SA0902, roc:HF520_15070, sau:SA1232, mdn:JT25_023180, wei:EQG49_11605, sau:SA1229, sam:MW1284, sau:SA1572, suf:SARLGA251_18250, cad:Curi_c14420, cazo:G3A45_01270, sam:MW2005, hmo:HM1_1592, slac:SKTS_14590, halk:CUU95_12670